Cardiolipin Biosynthesis CL(18:0/22:5(4Z,7Z,10Z,13Z,16Z)/14:0/14:0) (SMP0651195)

Organism: Rattus norvegicus
Category: Metabolite Pathway / Metabolic
Propagated by homology from SMP0213315

Description:
Cardiolipin (CL) is an important component of the inner mitochondrial membrane where it constitutes about 20% of the total lipid composition. It is essential for the optimal function of numerous enzymes that are involved in mitochondrial energy metabolism (Wikipedia). Cardiolipin biosynthesis occurs mainly in the mitochondria, but there also exists an alternative synthesis route for CDP-diacylglycerol that takes place in the endoplasmic reticulum. This second route may supplement this pathway. All membrane-localized enzymes are coloured dark green in the image. First, dihydroxyacetone phosphate (or glycerone phosphate) from glycolysis is used by the cytosolic enzyme glycerol-3-phosphate dehydrogenase [NAD(+)] to synthesize sn-glycerol 3-phosphate. Second, the mitochondrial outer membrane enzyme glycerol-3-phosphate acyltransferase esterifies an acyl-group to the sn-1 position of sn-glycerol 3-phosphate to form 1-acyl-sn-glycerol 3-phosphate (lysophosphatidic acid or LPA). Third, the enzyme 1-acyl-sn-glycerol-3-phosphate acyltransferase converts LPA into phosphatidic acid (PA or 1,2-diacyl-sn-glycerol 3-phosphate) by esterifying an acyl-group to the sn-2 position of the glycerol backbone. PA is then transferred to the inner mitochondrial membrane to continue cardiolipin synthesis. Fourth, magnesium-dependent phosphatidate cytidylyltransferase catalyzes the conversion of PA into CDP-diacylglycerol. Fifth, CDP-diacylglycerol--glycerol-3-phosphate 3-phosphatidyltransferase synthesizes phosphatidylglycerophosphate (PGP). Sixth, phosphatidylglycerophosphatase and protein-tyrosine phosphatase dephosphorylates PGP to form phosphatidylglycerol (PG). Last, cardiolipin synthase catalyzes the synthesis of cardiolipin by transferring a phosphatidyl group from a second CDP-diacylglycerol to PG. It requires a divalent metal cation cofactor.

References:
PMID 15057822, PMID 22673903, PMID 15489334, PMID 15632090